One subsystem of AGORA 1.03 Bacteroides sp. 3_1_40A, a genome-scale metabolic model of Bacteroides sp. 3_1_40A: 8 reactions and 10 genes.

1. 4-amino-5-hydroxymethyl-2-methylpyrimidine synthetase
   5-amino-1-(5-phospho-D-ribosyl)imidazole + Water → 4-Amino-5-hydroxymethyl-2-methylpyrimidine + glycolaldehyde + 0.5 O2 + hydrogenphosphate  (cytosol)
   Genes: 469593.3.peg.1299

2. hydroxymethylpyrimidine kinase (ATP), EC 2.7.1.49
   4-Amino-5-hydroxymethyl-2-methylpyrimidine + ATP → 4-Amino-2-methyl-5-phosphomethylpyrimidine + ADP + proton  (cytosol)
   Genes: 469593.3.peg.3523

3. phosphomethylpyrimidine kinase, EC 2.7.4.7
   4-Amino-2-methyl-5-phosphomethylpyrimidine + ATP → 2-Methyl-4-amino-5-hydroxymethylpyrimidine diphosphate + ADP  (cytosol)
   Genes: 469593.3.peg.3523

4. thiamine-phosphate diphosphorylase, EC 2.5.1.3
   2-Methyl-4-amino-5-hydroxymethylpyrimidine diphosphate + 4-Methyl-5-(2-phosphoethyl)-thiazole + proton → Diphosphate + Thiamin monophosphate  (cytosol)
   Genes: 469593.3.peg.1297 or 469593.3.peg.1306

5. thiamine-phosphate kinase, EC 2.7.4.16
   ATP + Thiamin monophosphate → ADP + Thiamine diphosphate  (cytosol)
   Genes: 469593.3.peg.7

6. 4-amino-2-methyl-5-phosphomethylpyrimidine synthetase
   5-amino-1-(5-phospho-D-ribosyl)imidazole + Water + Nicotinamide adenine dinucleotide → 4-Amino-2-methyl-5-phosphomethylpyrimidine + 2 Formate + 3 proton + Nicotinamide adenine dinucleotide - reduced  (cytosol)
   Genes: 469593.3.peg.1299

7. thiazole phosphate synthesis
   ATP + L-cysteine + 1-deoxy-D-xylulose 5-phosphate + L-tyrosine → 4-Hydroxy-benzyl alcohol + 4-Methyl-5-(2-phosphoethyl)-thiazole + L-alanine + AMP + carbon dioxide + Water + proton + Diphosphate  (cytosol)
   Genes: 469593.3.peg.1296 and 469593.3.peg.1298 and 469593.3.peg.1302 and 469593.3.peg.1303

8. Thiamin Pyrophosphokinase (Ec 2.7.6.2)
   ATP + Thiamin → AMP + proton + Thiamine diphosphate  (cytosol)
   Genes: 469593.3.peg.1890

Subsystem: Thiamine metabolism